One subsystem of Path2Models BMID000000141982, a genome-scale metabolic model of Wolinella succinogenes (strain ATCC 29543 / DSM 1740 / LMG 7466 / NCTC 11488 / FDC 602W): 27 reactions and 26 genes.
The model assigns no subsystems; reactions are grouped by the KEGG pathway of their KEGG reaction, so a group may be only a fragment of its pathway. Arrows are two-way because the pipeline did not curate directions.

reaction | equation | compartment | EC | gene rule | PMID
D-fructose-1,6-bisphosphate D-glyceraldehyde-3-phosphate-lyase (glycerone-phosphate-forming) | D-fructofuranose 1,6-bisphosphate(4-) <=> D-glyceraldehyde 3-phosphate + glycerone phosphate | intracellular | 4.1.2.13 | WS1280 | -
D-glyceraldehyde-3-phosphate:NAD+ oxidoreductase (phosphorylating) | H(+) + NADH(2-) + 3-phosphonato-D-glyceroyl phosphate(4-) <=> D-glyceraldehyde 3-phosphate + NAD(+) + phosphate | intracellular | 1.2.1.12, 1.2.1.13, 1.2.1.59 | WS0345 or WS1026 | -
D-glyceraldehyde-3-phosphate aldose-ketose-isomerase | glycerone phosphate <=> D-glyceraldehyde 3-phosphate | intracellular | 5.3.1.1 | WS0424 | -
D-glyceraldehyde-3-phosphate:ferredoxin oxidoreductase | 2 H(+) + 3-phospho-D-glycerate + 2 reduced ferredoxin <=> 2 oxidized ferredoxin + H2O + D-glyceraldehyde 3-phosphate | intracellular | 1.2.7.5, 1.2.7.6 | WS1844 | -
D-glyceraldehyde-3-phosphate:NADP+ oxidoreductase (phosphorylating) | H(+) + 3-phosphonato-D-glyceroyl phosphate(4-) + NADPH <=> NADP(+) + D-glyceraldehyde 3-phosphate + phosphate | intracellular | 1.2.1.13, 1.2.1.59 | WS0345 or WS1026 | -
D-glyceraldehyde 3-phosphate:NADP+ oxidoreductase | H2O + NADP(+) + D-glyceraldehyde 3-phosphate <=> 2 H(+) + 3-phospho-D-glycerate + NADPH | intracellular | 1.2.1.9 | WS1844 | -
2-Phospho-D-glycerate 2,3-phosphomutase | 3-phospho-D-glycerate <=> 2-phospho-D-glycerate | intracellular | 5.4.2.1, 5.4.2.4 | WS2039 | -
2-phospho-D-glycerate hydro-lyase (phosphoenolpyruvate-forming) | H2O + phosphoenolpyruvate <=> 2-phospho-D-glycerate | intracellular | 4.2.1.11 | WS1494 | -
ATP:3-phospho-D-glycerate 1-phosphotransferase | 3-phosphonato-D-glyceroyl phosphate(4-) + ADP <=> 3-phospho-D-glycerate + ATP | intracellular | 2.7.2.3 | WS1030 | -
pyruvate:ferredoxin 2-oxidoreductase (CoA-acetylating) | H(+) + CO(2) + reduced ferredoxin + acetyl-CoA(4-) <=> CoA + oxidized ferredoxin + pyruvate | intracellular | 1.2.7.-, 1.2.7.1 | WS2128 or WS2130 or WS2131 or WS2132 | -
pyruvate:thiamin diphosphate acetaldehydetransferase (decarboxylating) | H(+) + H(+) + pyruvate + Thiamine diphosphate <=> CO(2) + 2-Hydroxyethyl-ThPP | intracellular | 1.2.4.1, 2.2.1.6, 4.1.1.1 | WS0102 or WS0103 or WS2128 or WS2130 or WS2131 or WS2132 | -
R03270 | H(+) + [Dihydrolipoyllysine-residue acetyltransferase] S-acetyldihydrolipoyllysine + Thiamine diphosphate <=> 2-Hydroxyethyl-ThPP + Enzyme N6-(lipoyl)lysine | intracellular | 1.2.4.1 | WS2128 or WS2130 or WS2131 or WS2132 | -
enzyme N6-(dihydrolipoyl)lysine:NAD+ oxidoreductase | H(+) + NADH(2-) + Enzyme N6-(lipoyl)lysine <=> dihydrolipoylprotein + NAD(+) | intracellular | 1.8.1.4 | WS1067 or WS1068 or WS1069 or WS1070 or WS2128 or WS2130 or WS2131 or WS2132 | -
acetyl-CoA:enzyme N6-(dihydrolipoyl)lysine S-acetyltransferase | dihydrolipoylprotein + acetyl-CoA(4-) <=> CoA + [Dihydrolipoyllysine-residue acetyltransferase] S-acetyldihydrolipoyllysine | intracellular | 2.3.1.12 | WS2128 or WS2130 or WS2131 or WS2132 | -
ATP:oxaloacetate carboxy-lyase (transphosphorylating;phosphoenolpyruvate-forming) | CO(2) + ADP + phosphoenolpyruvate <=> ATP + oxaloacetate | intracellular | 4.1.1.49 | WS1877 | -
GTP:oxaloacetate carboxy-lyase (adding GTP;phosphoenolpyruvate-forming) | H(+) + oxaloacetate + GTP <=> CO(2) + GDP(2-) + phosphoenolpyruvate | intracellular | 4.1.1.32 | WS1877 | -
ITP:oxaloacetate carboxy-lyase (adding ITP; phosphoenolpyruvate-forming) | H(+) + CO(2) + phosphoenolpyruvate + IDP <=> ITP(3-) + oxaloacetate | intracellular | 4.1.1.32, 4.1.1.49 | WS1877 | -
ATP:pyruvate 2-O-phosphotransferase | pyruvate + ATP <=> H(+) + ADP + phosphoenolpyruvate | intracellular | 2.7.1.40 | WS1991 or WS0826 | -
ATP:D-fructose-6-phosphate 1-phosphotransferase | H(+) + D-fructofuranose 1,6-bisphosphate(4-) + ADP <=> ATP + beta-D-fructofuranose 6-phosphate(2-) | intracellular | 2.7.1.11 | WS1028 or WS0218 | -
D-Fructose-1,6-bisphosphate 1-phosphohydrolase | H2O + D-fructofuranose 1,6-bisphosphate(4-) <=> beta-D-fructofuranose 6-phosphate(2-) + phosphate | intracellular | 3.1.3.11 | WS0218 or WS1028 | -
alpha-D-Glucose 6-phosphate ketol-isomerase | beta-D-fructofuranose 6-phosphate(2-) <=> alpha-D-glucose 6-phosphate(2-) | intracellular | 5.3.1.9 | WS1027 | -
alpha-D-Glucose 1-phosphate 1,6-phosphomutase | alpha-D-glucose 6-phosphate(2-) <=> alpha-D-glucose 1-phosphate(2-) | intracellular | 5.4.2.10, 5.4.2.2, 5.4.2.5, 5.4.2.6, 5.4.2.8 | WS2001 | -
alpha-D-Glucose 6-phosphate ketol-isomerase | alpha-D-glucose 6-phosphate(2-) <=> beta-D-glucose 6-phosphate(2-) | intracellular | 5.1.3.15, 5.3.1.9 | WS1027 | -
D-glucose-6-phosphate aldose-ketose-isomerase | beta-D-fructofuranose 6-phosphate(2-) <=> beta-D-glucose 6-phosphate(2-) | intracellular | 5.3.1.9 | WS1027 | -
ADP:D-fructose-6-phosphate 1-phosphotransferase | H(+) + AMP + D-fructofuranose 1,6-bisphosphate(4-) <=> ADP + beta-D-fructofuranose 6-phosphate(2-) | intracellular | 2.7.1.146 | WS0218 or WS1028 | -
Acetate:CoA ligase (AMP-forming) | diphosphate(3-) + AMP + acetyl-CoA(4-) <=> CoA + acetate + ATP | intracellular | 6.2.1.1 | WS0595 | -
Acetate:CoA ligase (ADP-forming) | CoA + acetate + ATP <=> acetyl-CoA(4-) + ADP + phosphate | intracellular | 6.2.1.13 | WS0595 | -

Subsystem: Glycolysis / Gluconeogenesis